SRR22360834_bin.7 (ParkinsonLab/Chicken_microbiome): butanol and isobutanol biosynthesis (engineered)
Organism: an organism or community that the file does not name
17 reactions and 2 genes.

1. Ethanol:NAD+ oxidoreductase (rxn00543_c0), EC 1.1.1.1
   NAD + Ethanol ⇌ H+ + Acetaldehyde + NADH  (cytosol)
   Genes: k141_3816_4961_2403
   KEGG R00754; MetaNetX MNXR95725

2. Glycerol:NAD+ oxidoreductase (rxn00763_c0), EC 1.1.1.1
   NAD + Glycerol ⇌ H+ + NADH + D-Glyceraldehyde  (cytosol)
   Genes: k141_3816_4961_2403
   KEGG R01036; MetaNetX MNXR95709

3. Retinol:NAD+ oxidoreductase (rxn01530_c0), EC 1.1.1.1
   NAD + Retinol ⇌ H+ + NADH + Retinal  (cytosol)
   Genes: k141_3816_4961_2403
   KEGG R02124; MetaNetX MNXR103439

4. Propane-1,3-diol:NAD+ 1-oxidoreductase (rxn01710_c0), EC 1.1.1.1
   H+ + NADH + Propanal ⇌ NAD + Optal  (cytosol)
   Genes: k141_3816_4961_2403 or k141_676_2412_3560
   KEGG R02377; MetaNetX MNXR95727

5. Phenylethylalcohol:NAD+ oxidoreductase (rxn01902_c0), EC 1.1.1.1
   NAD + 2-phenylethanol ⇌ H+ + NADH + alpha-Tolualdehyde  (cytosol)
   Genes: k141_3816_4961_2403
   KEGG R02611; MetaNetX MNXR95722

6. 4-Hydroxyphenylethanol:NAD+ oxidoreductase (rxn02996_c0), EC 1.1.1.1
   NAD + Tyrosol ⇌ H+ + NADH + 4-Hydroxyphenylacetaldehyde  (cytosol)
   Genes: k141_3816_4961_2403
   KEGG R04304; MetaNetX MNXR108795

7. rxn03282 (rxn03282_c0), EC 1.1.1.1
   NAD + 5beta-Cholestane-3alpha,7alpha,26-triol ⇌ H+ + NADH + 3alpha,7alpha-Dihydroxy-5beta-cholestan-26-al  (cytosol)
   Genes: k141_3816_4961_2403
   KEGG R04805; MetaNetX MNXR109129

8. 3,4-Dihydroxyphenylethyleneglycol:NAD+ oxidoreductase (rxn03333_c0), EC 1.1.1.1
   NAD + 3,4-Dihydroxyphenylethyleneglycol ⇌ H+ + NADH + 3,4-Dihydroxymandelaldehyde  (cytosol)
   Genes: k141_3816_4961_2403
   KEGG R04880; MetaNetX MNXR94833

9. 3-Methylbutanol:NAD(P) oxidoreductase (rxn03955_c0), EC 1.1.1.1
   NAD + Isoamyl alcohol ⇌ H+ + NADH + 3-Methylbutanal  (cytosol)
   Genes: k141_3816_4961_2403
   MetaNetX MNXR95720

10. 1-hydroxymethylnaphthalene:NAD+ oxidoreductase (rxn04726_c0), EC 1.1.1.1
   NAD + 1-Naphthalenemethanol ⇌ H+ + NADH + 1-Naphthaldehyde  (cytosol)
   Genes: k141_3816_4961_2403
   KEGG R06917; MetaNetX MNXR110642

11. (2-naphthyl)methanol:NAD+ oxidoreductase (rxn04736_c0), EC 1.1.1.1
   NAD + (2-Naphthyl)methanol ⇌ H+ + NADH + 2-Naphthaldehyde  (cytosol)
   Genes: k141_3816_4961_2403
   KEGG R06927; MetaNetX MNXR110652

12. Trichloroethanol:NAD+ oxidoreductase (rxn04908_c0), EC 1.1.1.1
   H+ + NADH + Chloral hydrate → H2O + NAD + Trichloroethanol  (cytosol)
   Genes: k141_3816_4961_2403
   KEGG R07105; MetaNetX MNXR110813

13. alcophosphamide:NAD+ oxidoreductase (rxn11809_c0), EC 1.1.1.1
   H+ + NADH + Aldophosphamide ⇌ NAD + Alcophosphamide  (cytosol)
   Genes: k141_3816_4961_2403
   KEGG R08281; MetaNetX MNXR111836

14. 2-phenyl-1,3-propanediol monocarbamate:NAD+ oxidoreductase (rxn11834_c0), EC 1.1.1.1
   NAD + 2-Phenyl-1,3-propanediol monocarbamate ⇌ H+ + NADH + 3-Carbamoyl-2-phenylpropionaldehyde  (cytosol)
   Genes: k141_3816_4961_2403
   KEGG R08306; MetaNetX MNXR111858

15. 4-hydroxy-5-phenyltetrahydro-1,3-oxazin-2-one:NAD+ oxidoreductase (rxn11838_c0), EC 1.1.1.1
   NAD + 4-Hydroxy-5-phenyltetrahydro-1,3-oxazin-2-one ⇌ H+ + NADH + 5-Phenyl-1,3-oxazinane-2,4-dione  (cytosol)
   Genes: k141_3816_4961_2403
   KEGG R08310; MetaNetX MNXR111862

16. trans-3-Chloro-2-propene-1-ol:NAD+ oxidoreductase (rxn14054_c0), EC 1.1.1.1
   NAD + trans-3-Chloro-2-propene-1-ol ⇌ H+ + NADH + 3-Chloroallyl aldehyde  (cytosol)
   Genes: k141_3816_4961_2403
   KEGG R05233; MetaNetX MNXR109409

17. cis-3-Chloro-2-propene-1-ol:NAD+ oxidoreductase (rxn14089_c0), EC 1.1.1.1
   NAD + cis-3-Chloro-2-propene-1-ol ⇌ H+ + NADH + cis-3-Chloroallyl aldehyde  (cytosol)
   Genes: k141_3816_4961_2403
   KEGG R05234; MetaNetX MNXR109410

Genes: k141_3816_4961_2403, k141_676_2412_3560